Ubiquinone and other terpenoid-quinone biosynthesis in Listeria monocytogenes serotype 1/2a str. 10-1321
Subsystem of 1196191.3 (emmamglass/PATHGENN), a genome-scale metabolic model of Listeria monocytogenes serotype 1/2a str. 10-1321. It holds 21 reactions and 22 genes.
The model file names no subsystems; reactions are grouped by the subsystem or pathway that their identifiers have in BiGG, VMH, KEGG or MetaCyc, so a group may be only a fragment of its pathway.
Identifiers like rip:RIEPE_0542 are KEGG genes, often of other species, which seem to stand in for this genome's matching genes.

- 2-Polyprenyl-6-methoxy-1,4-benzoquinone + S-Adenosyl-L-methionine <=> 2-Polyprenyl-3-methyl-6-methoxy-1,4-benzoquinone + S-Adenosyl-homocysteine + H+ in the cytosol. R08774 (EC 2.1.1.201), encoded by rip:RIEPE_0542 or tba:TERMP_01399 or lmo:lmo1931.
- 2dmmq7 + S-Adenosyl-L-methionine <=> mql7 + S-Adenosyl-homocysteine + H+ in the cytosol. S-Adenosyl-L-Methione:Demethylmenaquinone Methyltransferase (EC 2.1.1.163), encoded by rip:RIEPE_0542 or tba:TERMP_01399 or lmo:lmo1931.
- Demethylmenaquinol + S-Adenosyl-L-methionine <=> Menaquinol + S-Adenosyl-homocysteine + H+ in the cytosol. S-adenosyl-L-methione:demethylmenaquinol methyltransferase (EC 2.1.1.163), encoded by rip:RIEPE_0542 or tba:TERMP_01399 or lmo:lmo1931.
- 2-Octaprenyl-3-methyl-5-hydroxy-6-methoxy-1,4-benzoquinone + S-Adenosyl-L-methionine <=> Ubiquinone-8 + S-Adenosyl-homocysteine + 3 H+ in the cytosol. R05614 (EC 2.1.1.64), encoded by span:AWL63_07680.
- 2-Octaprenyl-6-hydroxyphenol + S-Adenosyl-L-methionine <=> 2-Octaprenyl-6-methoxyphenol + S-Adenosyl-homocysteine + H+ in the cytosol. S-Adenosyl-L-Methionine:3-(All-Trans-Octaprenyl)Benzene-1,2-Diol 2-O-Methyltransferase (EC 2.1.1.222), encoded by span:AWL63_07680.
- 3-Polyprenylcatechol + S-Adenosyl-L-methionine <=> 2-Polyprenyl-6-methoxyphenol + S-Adenosyl-homocysteine + H+ in the cytosol. S-Adenosyl-L-Methionine:3-Polyprenylcatechol 1-O-Methyltransferase; (EC 2.1.1.-, 2.1.1.222), encoded by span:AWL63_07680.
- 2-Polyprenyl-3-methyl-5-hydroxy-6-methoxy-1,4-benzoquinone + S-Adenosyl-L-methionine <=> Q + S-Adenosyl-homocysteine in the cytosol. R08781 (EC 2.1.1.114, 2.1.1.64), encoded by span:AWL63_07680.
- NADH + H+ + mql7 <=> NAD + Menaquinol in the cytosol. Nadh:Menaquinone Oxidoreductase (EC 1.6.5.2), encoded by dgi:Desgi_2643 or lmn:LM5578_1991 or lmn:LM5578_0470 or cpip:CJF12_05165.
- 2-Octaprenyl-6-methoxy-1,4-benzoquinone + S-Adenosyl-L-methionine => 2-Octaprenyl-3-methyl-6-methoxy-1,4-benzoquinone + S-Adenosyl-homocysteine + H+ in the cytosol. rxn03397_c (EC 2.1.1.201), encoded by rip:RIEPE_0542 or tba:TERMP_01399 or lmo:lmo1931.
- L-Tyrosine + 2-Oxoglutarate <=> L-Glutamate + p-hydroxyphenylpyruvate in the cytosol. Tyrosine Transaminase (EC 2.6.1.1, 2.6.1.5, 2.6.1.57), encoded by mdv:C5Q96_00430 or lmn:LM5578_2098 or lmn:LM5578_2126 or pfu:PF0522.
- 4-Hydroxybenzoyl-CoA + H2O => 4-Hydroxybenzoate + CoA + H+ in the cytosol. 4-Hydroxybenzoyl-CoA hydrolase (EC 3.1.2.23), encoded by pbb:AKN87_06390.
- Pyruvate + 4-Hydroxybenzoate => Chorismate in the cytosol. chorismate pyruvate-lyase (4-hydroxybenzoate-forming) (EC 4.1.3.40), no gene assigned.
- Chorismate <=> Isochorismate in the cytosol. Menf (EC 5.4.4.2, 5.4.99.6), encoded by lmn:LM5578_1823.
- Isochorismate + 2-Oxoglutarate + H+ => 2-Succinyl-5-enolpyruvyl-6-hydroxy-3-cyclohexene-1-carboxylate + CO2 in the cytosol. Sephchc Synthase (EC 2.2.1.9), encoded by lmn:LM5578_1822.
- 2-Succinyl-5-enolpyruvyl-6-hydroxy-3-cyclohexene-1-carboxylate => SHCHC + Pyruvate in the cytosol. 5-Enolpyruvoyl-6-Hydroxy-2-Succinylcyclohex-3-Ene-1-Carboxylate Pyruvate-Lyase [(1R,6R)-6-Hydroxy-2-Succinylcyclohexa-2,4-Diene-1-Carboxylate-Forming] (EC 4.2.99.20), encoded by lmn:LM5578_1821.
- SHCHC => H2O + Succinylbenzoate in the cytosol. (1R,6R)-6-hydroxy-2-succinylcyclohexa-2,4-diene-1-carboxylate hydrolyase (2-succinylbenzoate-forming) (EC 4.2.1.113), encoded by lmn:LM5578_2715.
- Succinylbenzoate + ATP + CoA => Succinylbenzoyl-CoA + PPi + AMP + H+ in the cytosol. O-Succinylbenzoate:CoA ligase (AMP-forming) (EC 6.2.1.26), encoded by lmn:LM5578_1819.
- Succinylbenzoyl-CoA + H+ <=> 1,4-Dihydroxy-2-naphthoyl-CoA + H2O in the cytosol. Naphthoate Synthase (EC 4.1.3.36), encoded by lmo:lmo1673.
- H2O + 1,4-Dihydroxy-2-naphthoyl-CoA => 1-4-Dihydroxy-2-naphthoate + CoA + H+ in the cytosol. 1,4-dihydroxy-2-naphthoyl-CoA hydrolase (EC 3.1.2.28), encoded by jeo:JMA_25900.
- Phytyl diphosphate + 1-4-Dihydroxy-2-naphthoate => Demethylphylloquinone + CO2 + PPi + 2 H+ in the cytosol. rxn04673 (EC 2.5.1.-), encoded by cml:BN424_3470 or lmo:lmo1677.
- Demethylphylloquinone + S-Adenosyl-L-methionine => Vitamin K1 + S-Adenosyl-homocysteine + H+ in the cytosol. rxn04674 (EC 2.1.1.163), encoded by rip:RIEPE_0542 or tba:TERMP_01399 or lmo:lmo1931.